Vitamin B6 metabolism in Bacteroides sp. 1_1_14
Subsystem of AGORA 1.03 Bacteroides sp. 1_1_14, a genome-scale metabolic model of Bacteroides sp. 1_1_14. It holds 13 reactions and 9 genes.

1. Erythrose 4-phosphate dehydrogenase (E4PD), EC 1.2.1.72
   D-Erythrose 4-phosphate + H2O + NAD+ ⇌ 4-Phospho-D-erythronate + 2 H+ + NADH  (cytosol)
   Genes: 469585.3.peg.108

2. Erythronate 4-phosphate (4per) dehydrogenase (PERD), EC 1.1.1.290
   4-Phospho-D-erythronate + NAD+ ⇌ H+ + NADH + 2-Oxo-3-hydroxy-4-phosphobutanoate  (cytosol)
   Genes: 469585.3.peg.3983

3. O-Phospho-4-hydroxy-L-threonine:2-oxoglutarate aminotransferase (OHPBAT), EC 2.6.1.52
   L-glutamate(1-) + 2-Oxo-3-hydroxy-4-phosphobutanoate ⇌ 2-Oxoglutarate + O-Phospho-4-hydroxy-L-threonine  (cytosol)
   Genes: 469585.3.peg.4609

4. 4-Hydroxy-L-threonine synthase (4HTHRS), EC 4.2.3, 4.2.3.1
   H2O + O-Phospho-4-hydroxy-L-threonine → 4-Hydroxy-L-threonine + phosphate  (cytosol)
   Genes: 469585.3.peg.4902

5. NAD-dependent threonine 4-phosphate dehydrogenase (PHTHRDH)
   NAD+ + O-Phospho-4-hydroxy-L-threonine ⇌ 2-Amino-3-oxo-4-phosphonooxybutyrate + H+ + NADH  (cytosol)
   Genes: 469585.3.peg.237

6. 4-hydroxythreonine-4-phosphate dehydrogenase (AMOPBHL)
   2-Amino-3-oxo-4-phosphonooxybutyrate + H+ → 3-Amino-2-oxopropyl phosphate + CO2  (cytosol)

7. pyridoxine 5-phosphate synthase (PDX5PSYN)
   3-Amino-2-oxopropyl phosphate + 1-deoxy-D-xylulose 5-phosphate → 2 H2O + H+ + Pyridoxine 5-phosphate + phosphate  (cytosol)
   Genes: 469585.3.peg.1691

8. Pyridoxine 5-Phosphate Oxidase (PDX5PO)
   O2 + Pyridoxine 5-phosphate → Hydrogen peroxide + Pyridoxal 5-phosphate  (cytosol)
   Genes: 469585.3.peg.3247

9. pyridoxine 5-phosphate oxidase (anaerboic (PDX5PO2)
   NAD+ + Pyridoxine 5-phosphate → H+ + NADH + Pyridoxal 5-phosphate  (cytosol)

10. Pyridoxamine Kinase (PYDAMK), EC 2.7.1.35
   ATP + Pyridoxamine → ADP + H+ + Pyridoxamine 5-phosphate  (cytosol)
   Genes: 469585.3.peg.314 and 469585.3.peg.315

11. Pyridoxamine 5-Phosphate Oxidase (PYAM5POr)
   H2O + O2 + Pyridoxamine 5-phosphate → Hydrogen peroxide + Ammonium + Pyridoxal 5-phosphate  (cytosol)
   Genes: 469585.3.peg.3247

12. Pyridoxal Kinase (PYDXK), EC 2.7.1.35
   ATP + Pyridoxal → ADP + H+ + Pyridoxal 5-phosphate  (cytosol)
   Genes: 469585.3.peg.314 and 469585.3.peg.315

13. Pyridoxine Kinase (PYDXNK), EC 2.7.1.35
   ATP + Pyridoxine → ADP + H+ + Pyridoxine 5-phosphate  (cytosol)
   Genes: 469585.3.peg.314 and 469585.3.peg.315

Genes: 469585.3.peg.4902, 469585.3.peg.108, 469585.3.peg.4609, 469585.3.peg.3247, 469585.3.peg.1691, 469585.3.peg.3983, 469585.3.peg.237, 469585.3.peg.314, 469585.3.peg.315